Vitamin B6 metabolism in Salmonella enterica subsp enterica serovar Enteritidis str P125109
Subsystem of AGORA2 Salmonella enterica subsp enterica serovar Enteritidis str P125109, a genome-scale metabolic model of Salmonella enterica subsp enterica serovar Enteritidis str P125109, version 2.01. It holds 13 reactions and 12 genes.

1. pyridoxine 5-phosphate synthase, EC 2.6.99.2
   3-Amino-2-oxopropyl phosphate + 1-deoxy-D-xylulose 5-phosphate => 2 H2O + H+ + Pyridoxine 5-phosphate + phosphate  (cytosol)
   Genes: 550537.3.2722.peg

2. Pyridoxine 5-Phosphate Oxidase, EC 1.4.3.5
   O2 + Pyridoxine 5-phosphate => Hydrogen peroxide + Pyridoxal 5-phosphate  (cytosol)
   Genes: 550537.3.1697.peg

3. Pyridoxal 5-Phosphate Phosphatase, EC 3.1.3.74
   H2O + Pyridoxal 5-phosphate => phosphate + Pyridoxal  (cytosol)
   Genes: 550537.3.4048_16.peg

4. Pyridoxal Kinase, EC 2.7.1.35
   ATP + Pyridoxal => ADP + H+ + Pyridoxal 5-phosphate  (cytosol)
   Genes: 550537.3.1695_11.peg or 550537.3.2568_11.peg

5. pyridoxine 5-phosphate oxidase (anaerboic, EC 1.4.3.5
   NAD+ + Pyridoxine 5-phosphate => H+ + NADH + Pyridoxal 5-phosphate  (cytosol)

6. Erythronate 4-phosphate (4per) dehydrogenase, EC 1.1.1.290
   4-Phospho-D-erythronate + NAD+ <=> H+ + NADH + 2-Oxo-3-hydroxy-4-phosphobutanoate  (cytosol)
   Genes: 550537.3.2501_3.peg

7. O-Phospho-4-hydroxy-L-threonine:2-oxoglutarate aminotransferase, EC 2.6.1.52
   L-glutamate + 2-Oxo-3-hydroxy-4-phosphobutanoate <=> 2-Oxoglutarate + O-Phospho-4-hydroxy-L-threonine  (cytosol)
   Genes: 550537.3.934.peg

8. 4-Hydroxy-L-threonine synthase, EC 4.2.3.1
   H2O + O-Phospho-4-hydroxy-L-threonine => 4-Hydroxy-L-threonine + phosphate  (cytosol)
   Genes: SEN_RS00020

9. NAD-dependent threonine 4-phosphate dehydrogenase, EC 1.1.1.262
   NAD+ + O-Phospho-4-hydroxy-L-threonine <=> 2-Amino-3-oxo-4-phosphonooxybutyrate + H+ + NADH  (cytosol)
   Genes: 550537.3.94_6.peg

10. Pyridoxine biosynthesis glutamine amidotransferase, EC 2.4.2.-
   Glyceraldehyde 3-phosphate + L-glutamine + D-ribulose 5-phosphate(2-) => L-glutamate + 3 H2O + H+ + phosphate + Pyridoxal 5-phosphate  (cytosol)

11. Pyridoxamine Kinase, EC 2.7.1.35
   ATP + Pyridoxamine => ADP + H+ + Pyridoxamine 5-phosphate  (cytosol)
   Genes: SEN_RS12590 or SEN_RS08290

12. Pyridoxamine 5-Phosphate Oxidase, EC 1.4.3.5
   H2O + O2 + Pyridoxamine 5-phosphate => Hydrogen peroxide + Ammonium + Pyridoxal 5-phosphate  (cytosol)
   Genes: SEN_RS08300

13. Pyridoxine Kinase, EC 2.7.1.35
   ATP + Pyridoxine => ADP + H+ + Pyridoxine 5-phosphate  (cytosol)
   Genes: SEN_RS12590 or SEN_RS08290